Pathway: Carbon metabolism - Bosea sp. PAMC 26642
KEGG pathway bop01200
Organism: Bosea sp. PAMC 26642 (Prokaryotes > Bacteria > Alphaproteobacteria > Allobosea)
Derived from the reference map by orthology, which does not show that the pathway is active here.
Class: Pathway map

Citrate cycle (TCA cycle, Krebs cycle) (module M00009, complete in this genome)
Step 1: Acetyl-CoA + Oxaloacetate <=> Citrate. Citrate + CoA <=> Acetyl-CoA + H2O + Oxaloacetate (R00351, EC 2.3.3.1). Catalysed by citrate synthase: gltA (AXW83_07145).
Step 2: Citrate => Isocitrate. Citrate <=> cis-Aconitate + H2O (R01325, EC 4.2.1.3). Catalysed by aconitate hydratase: AXW83_19025. Then: Isocitrate <=> cis-Aconitate + H2O (R01900, EC 4.2.1.3). Catalysed by aconitate hydratase: AXW83_19025. Alternatively: Citrate <=> Isocitrate (R01324, EC 4.2.1.3). Catalysed by aconitate hydratase: AXW83_19025.
Step 3: Isocitrate => 2-Oxoglutarate. Isocitrate + NADP+ <=> Oxalosuccinate + NADPH + H+ (R01899, EC 1.1.1.42). Catalysed by isocitrate dehydrogenase: AXW83_09715. Then: Oxalosuccinate <=> 2-Oxoglutarate + CO2 (R00268, EC 1.1.1.42). Catalysed by isocitrate dehydrogenase: AXW83_09715. Alternatively: Isocitrate + NADP+ <=> 2-Oxoglutarate + CO2 + NADPH + H+ (R00267, EC 1.1.1.42). Catalysed by isocitrate dehydrogenase: AXW83_09715.
Step 4: 2-Oxoglutarate + Enzyme N6-(lipoyl)lysine => [Dihydrolipoyllysine-residue succinyltransferase] S-succinyldihydrolipoyllysine. 2-Oxoglutarate + Thiamin diphosphate <=> 3-Carboxy-1-hydroxypropyl-ThPP + CO2 (R00621, EC 1.2.4.2). Catalysed by 2-oxoglutarate dehydrogenase E1 component: sucA (AXW83_16100). Then: 3-Carboxy-1-hydroxypropyl-ThPP + Enzyme N6-(lipoyl)lysine <=> [Dihydrolipoyllysine-residue succinyltransferase] S-succinyldihydrolipoyllysine + Thiamin diphosphate (R03316, EC 1.2.4.2). Catalysed by 2-oxoglutarate dehydrogenase E1 component: sucA. Alternatively: 2-Oxoglutarate + Enzyme N6-(lipoyl)lysine <=> [Dihydrolipoyllysine-residue succinyltransferase] S-succinyldihydrolipoyllysine + CO2 (R01700, EC 1.2.4.2). Catalysed by 2-oxoglutarate dehydrogenase E1 component: sucA.
Step 5: [Dihydrolipoyllysine-residue succinyltransferase] S-succinyldihydrolipoyllysine => Succinyl-CoA + Enzyme N6-(dihydrolipoyl)lysine. Succinyl-CoA + Enzyme N6-(dihydrolipoyl)lysine <=> CoA + [Dihydrolipoyllysine-residue succinyltransferase] S-succinyldihydrolipoyllysine (R02570, EC 2.3.1.61). Catalysed by 2-oxoglutarate dehydrogenase E2 component (dihydrolipoamide succinyltransferase): AXW83_16105.
Step 6: Enzyme N6-(dihydrolipoyl)lysine => Enzyme N6-(lipoyl)lysine. Enzyme N6-(dihydrolipoyl)lysine + NAD+ <=> Enzyme N6-(lipoyl)lysine + NADH + H+ (R07618, EC 1.8.1.4). Catalysed by dihydrolipoyl dehydrogenase: AXW83_07545, AXW83_16120.
Step 7: Succinyl-CoA <=> Succinate. ATP + Succinate + CoA <=> ADP + Orthophosphate + Succinyl-CoA (R00405, EC 6.2.1.5). Catalysed by succinyl-CoA synthetase alpha subunit: AXW83_16095; succinyl-CoA synthetase beta subunit: sucC (AXW83_16090).
Step 8: Succinate <=> Fumarate. Quinone + Succinate <=> Hydroquinone + Fumarate (R02164, EC 1.3.5.1). Catalysed by succinate dehydrogenase flavoprotein subunit: AXW83_18700; succinate dehydrogenase iron-sulfur subunit: AXW83_18710; succinate dehydrogenase cytochrome b subunit: AXW83_18690; succinate dehydrogenase membrane anchor subunit: AXW83_18695.
Step 9: Fumarate <=> (S)-Malate. (S)-Malate <=> Fumarate + H2O (R01082, EC 4.2.1.2). Catalysed by fumarate hydratase, class I: AXW83_25005; fumarate hydratase, class II: AXW83_10180.
Step 10: (S)-Malate <=> Oxaloacetate. (S)-Malate + NAD+ <=> Oxaloacetate + NADH + H+ (R00342, EC 1.1.1.37). Catalysed by malate dehydrogenase: AXW83_16085.

Glycolysis, core module involving three-carbon compounds (module M00002, complete in this genome)
Step 1: Glycerone phosphate <=> D-Glyceraldehyde 3-phosphate. D-Glyceraldehyde 3-phosphate <=> Glycerone phosphate (R01015, EC 5.3.1.1). Catalysed by triosephosphate isomerase (TIM): AXW83_07200.
Step 2: D-Glyceraldehyde 3-phosphate <=> 3-Phospho-D-glyceroyl phosphate. D-Glyceraldehyde 3-phosphate + Orthophosphate + NAD+ <=> 3-Phospho-D-glyceroyl phosphate + NADH + H+ (R01061, EC 1.2.1.12). Catalysed by glyceraldehyde 3-phosphate dehydrogenase (phosphorylating): gapA (AXW83_13885).
Step 3: 3-Phospho-D-glyceroyl phosphate <=> 3-Phospho-D-glycerate. ATP + 3-Phospho-D-glycerate <=> ADP + 3-Phospho-D-glyceroyl phosphate (R01512, EC 2.7.2.3). Catalysed by phosphoglycerate kinase: pgk (AXW83_13895).
Step 4: 3-Phospho-D-glycerate <=> 2-Phospho-D-glycerate. 2-Phospho-D-glycerate <=> 3-Phospho-D-glycerate (R01518, EC 5.4.2.12). Catalysed by 2,3-bisphosphoglycerate-independent phosphoglycerate mutase: AXW83_13725.
Step 5: 2-Phospho-D-glycerate <=> Phosphoenolpyruvate. 2-Phospho-D-glycerate <=> Phosphoenolpyruvate + H2O (R00658, EC 4.2.1.11). Catalysed by enolase 1/2/3: eno (AXW83_05915).
Step 6: Phosphoenolpyruvate => Pyruvate. ATP + Pyruvate <=> ADP + Phosphoenolpyruvate (R00200, EC 2.7.1.40). Catalysed by pyruvate kinase: AXW83_16780.

Pentose phosphate pathway, non-oxidative phase, fructose-6P => ribose-5P (module M00007, complete in this genome)
Step 1: D-Fructose 6-phosphate + D-Glyceraldehyde 3-phosphate <=> D-Erythrose 4-phosphate + D-Xylulose 5-phosphate (R01067, EC 2.2.1.1). Catalysed by transketolase: AXW83_13880.
Step 2: D-Erythrose 4-phosphate + D-Fructose 6-phosphate <=> Sedoheptulose 7-phosphate + D-Glyceraldehyde 3-phosphate. Sedoheptulose 7-phosphate + D-Glyceraldehyde 3-phosphate <=> D-Erythrose 4-phosphate + D-Fructose 6-phosphate (R08575, EC 2.2.1.2). Catalysed by transaldolase: AXW83_25140.
Step 3: Sedoheptulose 7-phosphate + D-Glyceraldehyde 3-phosphate <=> D-Ribose 5-phosphate + D-Xylulose 5-phosphate (R01641, EC 2.2.1.1). Catalysed by transketolase: AXW83_13880.
Step 4: D-Xylulose 5-phosphate <=> D-Ribulose 5-phosphate. D-Ribulose 5-phosphate <=> D-Xylulose 5-phosphate (R01529, EC 5.1.3.1). Catalysed by ribulose-phosphate 3-epimerase: AXW83_09480.
Step 5: D-Ribulose 5-phosphate <=> D-Ribose 5-phosphate. D-Ribose 5-phosphate <=> D-Ribulose 5-phosphate (R01056, EC 5.3.1.6). Catalysed by ribose 5-phosphate isomerase A: AXW83_02485; ribose 5-phosphate isomerase B: AXW83_13055.

Entner-Doudoroff pathway, glucose-6P => glyceraldehyde-3P + pyruvate (module M00008, complete in this genome)
Step 1: beta-D-Glucose 6-phosphate => D-Glucono-1,5-lactone 6-phosphate. beta-D-Glucose 6-phosphate + NADP+ <=> D-Glucono-1,5-lactone 6-phosphate + NADPH + H+ (R02736, EC 1.1.1.363, 1.1.1.49). Catalysed by glucose-6-phosphate 1-dehydrogenase: AXW83_26110.
Step 2: D-Glucono-1,5-lactone 6-phosphate => 6-Phospho-D-gluconate. D-Glucono-1,5-lactone 6-phosphate + H2O <=> 6-Phospho-D-gluconate (R02035, EC 3.1.1.31). Catalysed by 6-phosphogluconolactonase: AXW83_26115; 6-phosphogluconolactonase: AXW83_03325.
Step 3: 6-Phospho-D-gluconate => 2-Dehydro-3-deoxy-6-phospho-D-gluconate. 6-Phospho-D-gluconate <=> 2-Dehydro-3-deoxy-6-phospho-D-gluconate + H2O (R02036, EC 4.2.1.12). Catalysed by phosphogluconate dehydratase: AXW83_06740.
Step 4: 2-Dehydro-3-deoxy-6-phospho-D-gluconate <=> D-Glyceraldehyde 3-phosphate + Pyruvate (R05605, EC 4.1.2.14). Catalysed by 2-dehydro-3-deoxyphosphogluconate aldolase / (4S)-4-hydroxy-2-oxoglutarate aldolase: AXW83_26120.

Glycine cleavage system (module M00621, complete in this genome)
Step 1: Glycine + Lipoylprotein <=> [Protein]-S8-aminomethyldihydrolipoyllysine + CO2 (R03425, EC 1.4.4.2). Catalysed by glycine cleavage system P protein (glycine dehydrogenase) subunit 1: AXW83_00445; glycine cleavage system P protein (glycine dehydrogenase) subunit 2: AXW83_00450.
Step 2: [Protein]-S8-aminomethyldihydrolipoyllysine + Tetrahydrofolate <=> Dihydrolipoylprotein + 5,10-Methylenetetrahydrofolate + Ammonia (R04125, EC 2.1.2.10). Catalysed by glycine cleavage system T protein (aminomethyltransferase): gcvT (AXW83_00435).
Step 3: Dihydrolipoylprotein => Lipoylprotein. Dihydrolipoylprotein + NAD+ <=> Lipoylprotein + NADH + H+ (R03815, EC 1.8.1.4). Catalysed by dihydrolipoyl dehydrogenase: AXW83_07545, AXW83_16120.
Step 4: From the substrate of step 2: Glycine + Tetrahydrofolate => Ammonia + 5,10-Methylenetetrahydrofolate. Glycine + Tetrahydrofolate + NAD+ <=> 5,10-Methylenetetrahydrofolate + Ammonia + CO2 + NADH + H+ (R01221, EC 1.4.1.27). Catalysed by glycine cleavage system P protein (glycine dehydrogenase) subunit 1: AXW83_00445; glycine cleavage system P protein (glycine dehydrogenase) subunit 2: AXW83_00450; dihydrolipoyl dehydrogenase: AXW83_07545, AXW83_16120; glycine cleavage system T protein (aminomethyltransferase): gcvT; glycine cleavage system H protein: AXW83_00440.

Serine biosynthesis, glycerate-3P => serine (module M00020, complete in this genome)
Step 1: 3-Phospho-D-glycerate => 3-Phosphonooxypyruvate. 3-Phospho-D-glycerate + NAD+ <=> 3-Phosphonooxypyruvate + NADH + H+ (R01513, EC 1.1.1.95). Catalysed by D-3-phosphoglycerate dehydrogenase / 2-oxoglutarate reductase: AXW83_16225, AXW83_16385.
Step 2: 3-Phosphonooxypyruvate => O-Phospho-L-serine. O-Phospho-L-serine + 2-Oxoglutarate <=> 3-Phosphonooxypyruvate + L-Glutamate (R04173, EC 2.6.1.52). Catalysed by phosphoserine aminotransferase: AXW83_16220.
Step 3: O-Phospho-L-serine => L-Serine. O-Phospho-L-serine + H2O <=> L-Serine + Orthophosphate (R00582, EC 3.1.3.3). Catalysed by phosphoserine phosphatase: AXW83_10115.

Propanoyl-CoA metabolism, propanoyl-CoA => succinyl-CoA (module M00741, complete in this genome)
Step 1: Propanoyl-CoA => (S)-Methylmalonyl-CoA. ATP + Propanoyl-CoA + HCO3- <=> ADP + Orthophosphate + (S)-Methylmalonyl-CoA (R01859, EC 6.4.1.3). Catalysed by propionyl-CoA carboxylase alpha subunit: AXW83_24840; propionyl-CoA carboxylase beta subunit: AXW83_09575.
Step 2: (S)-Methylmalonyl-CoA => (R)-Methylmalonyl-CoA. (R)-Methylmalonyl-CoA <=> (S)-Methylmalonyl-CoA (R02765, EC 5.1.99.1). Catalysed by methylmalonyl-CoA/ethylmalonyl-CoA epimerase: AXW83_06840.
Step 3: (R)-Methylmalonyl-CoA <=> Succinyl-CoA (R00833, EC 5.4.99.2). Catalysed by methylmalonyl-CoA mutase: AXW83_01875, AXW83_01900.

Pyruvate oxidation, pyruvate => acetyl-CoA (module M00307, complete in this genome)
Step 1: Pyruvate + Thiamin diphosphate => 2-(alpha-Hydroxyethyl)thiamine diphosphate. Pyruvate + Thiamin diphosphate <=> 2-(alpha-Hydroxyethyl)thiamine diphosphate + CO2 (R00014, EC 1.2.4.1). Catalysed by pyruvate dehydrogenase E1 component subunit alpha: AXW83_07565; pyruvate dehydrogenase E1 component subunit beta: AXW83_07560; pyruvate dehydrogenase E1 component: AXW83_18780.
Step 2: 2-(alpha-Hydroxyethyl)thiamine diphosphate + Enzyme N6-(lipoyl)lysine <=> [Dihydrolipoyllysine-residue acetyltransferase] S-acetyldihydrolipoyllysine + Thiamin diphosphate (R03270, EC 1.2.4.1). Catalysed by pyruvate dehydrogenase E1 component subunit alpha: AXW83_07565; pyruvate dehydrogenase E1 component subunit beta: AXW83_07560; pyruvate dehydrogenase E1 component: AXW83_18780.
Step 3: [Dihydrolipoyllysine-residue acetyltransferase] S-acetyldihydrolipoyllysine => Acetyl-CoA + Enzyme N6-(dihydrolipoyl)lysine. Acetyl-CoA + Enzyme N6-(dihydrolipoyl)lysine <=> CoA + [Dihydrolipoyllysine-residue acetyltransferase] S-acetyldihydrolipoyllysine (R02569, EC 2.3.1.12). Catalysed by pyruvate dehydrogenase E2 component (dihydrolipoyllysine-residue acetyltransferase): AXW83_07555.
  Alternative to steps 1-3: Pyruvate => Acetyl-CoA. Pyruvate + CoA + NAD+ <=> Acetyl-CoA + CO2 + NADH + H+ (R00209, EC 1.2.1.104). Catalysed by pyruvate dehydrogenase E1 component subunit alpha: AXW83_07565; pyruvate dehydrogenase E1 component subunit beta: AXW83_07560; pyruvate dehydrogenase E1 component: AXW83_18780; dihydrolipoyl dehydrogenase: AXW83_07545, AXW83_16120; pyruvate dehydrogenase E2 component (dihydrolipoyllysine-residue acetyltransferase): AXW83_07555. Alternatively: 2 Reduced ferredoxin + Acetyl-CoA + CO2 + 2 H+ <=> 2 Oxidized ferredoxin + Pyruvate + CoA (R01196, EC 1.2.7.1). Catalysed by pyruvate-ferredoxin/flavodoxin oxidoreductase: AXW83_04655. Alternatively: Pyruvate + CoA + Oxidized flavodoxin <=> Acetyl-CoA + CO2 + Reduced flavodoxin (R10866, EC 1.2.8.1). Catalysed by pyruvate-ferredoxin/flavodoxin oxidoreductase: AXW83_04655.
Step 4: Enzyme N6-(dihydrolipoyl)lysine => Enzyme N6-(lipoyl)lysine. Reaction R07618 (AXW83_07545, AXW83_16120), as in step 6 of module M00009.

Cysteine biosynthesis, serine => cysteine (module M00021, complete in this genome)
Step 1: L-Serine => O-Acetyl-L-serine. L-Serine + Acetyl-CoA <=> O-Acetyl-L-serine + CoA (R00586, EC 2.3.1.30). Catalysed by serine O-acetyltransferase: AXW83_09165.
Step 2: O-Acetyl-L-serine + Hydrogen sulfide => L-Cysteine. O-Acetyl-L-serine + Hydrogen sulfide <=> L-Cysteine + Acetate (R00897, EC 2.5.1.47). Catalysed by cysteine synthase: AXW83_01160, AXW83_20195.

Phosphate acetyltransferase-acetate kinase pathway, acetyl-CoA => acetate (module M00579, complete in this genome)
Step 1: Acetyl-CoA <=> Acetyl phosphate. Acetyl-CoA + Orthophosphate <=> CoA + Acetyl phosphate (R00230, EC 2.3.1.8). Catalysed by phosphate acetyltransferase: AXW83_04680, AXW83_21195.
Step 2: Acetyl phosphate <=> Acetate. ATP + Acetate <=> ADP + Acetyl phosphate (R00315, EC 2.7.2.1). Catalysed by acetate kinase: AXW83_04675, AXW83_21190.

CAM (Crassulacean acid metabolism), light (module M00169, complete in this genome)
Step 1: (S)-Malate <=> Pyruvate + CO2. (S)-Malate + NADP+ <=> Pyruvate + CO2 + NADPH + H+ (R00216, EC 1.1.1.40). Catalysed by malate dehydrogenase (oxaloacetate-decarboxylating)(NADP+): AXW83_01785, AXW83_20895.
Step 2: Pyruvate => Phosphoenolpyruvate. ATP + Pyruvate + Orthophosphate <=> AMP + Phosphoenolpyruvate + Diphosphate (R00206, EC 2.7.9.1). Catalysed by pyruvate, orthophosphate dikinase: AXW83_01005, AXW83_04645.

Ethylmalonyl pathway (module M00373, partly present)
Step 1: Acetyl-CoA <=> Acetoacetyl-CoA. 2 Acetyl-CoA <=> CoA + Acetoacetyl-CoA (R00238, EC 2.3.1.9). Catalysed by acetyl-CoA C-acetyltransferase: AXW83_00055, AXW83_14175, AXW83_14360, AXW83_15345, AXW83_16315.
Step 2: Acetoacetyl-CoA <=> (R)-3-Hydroxybutanoyl-CoA. (R)-3-Hydroxybutanoyl-CoA + NADP+ <=> Acetoacetyl-CoA + NADPH + H+ (R01977, EC 1.1.1.36). Catalysed by acetoacetyl-CoA reductase: AXW83_16325.
Step 3: (R)-3-Hydroxybutanoyl-CoA <=> Crotonoyl-CoA. (R)-3-Hydroxybutanoyl-CoA <=> Crotonoyl-CoA + H2O (R03027, EC 4.2.1.55). Catalysed by 3-hydroxybutyryl-CoA dehydratase: AXW83_00110.
Step 4: Crotonoyl-CoA => (2S)-Ethylmalonyl-CoA. (2S)-Ethylmalonyl-CoA + NADP+ <=> Crotonoyl-CoA + CO2 + NADPH + H+ (R09291, EC 1.3.1.85). Catalysed by crotonyl-CoA carboxylase/reductase: AXW83_03430.
Step 5: (2S)-Ethylmalonyl-CoA <=> (2R)-Ethylmalonyl-CoA (R09979, EC 5.1.99.1). Catalysed by methylmalonyl-CoA/ethylmalonyl-CoA epimerase: AXW83_06840.
Step 6: (2R)-Ethylmalonyl-CoA <=> (2S)-Methylsuccinyl-CoA (R09292, EC 5.4.99.63). Catalysed by ethylmalonyl-CoA mutase: AXW83_14150.
Step 7: (2S)-Methylsuccinyl-CoA => 2-Methylfumaryl-CoA. (2S)-Methylsuccinyl-CoA + Electron-transferring flavoprotein <=> 2-Methylfumaryl-CoA + Reduced electron-transferring flavoprotein (R09293, EC 1.3.8.12). Catalysed by (2S)-methylsuccinyl-CoA dehydrogenase: AXW83_03455.
Step 8: 2-Methylfumaryl-CoA <=> L-erythro-3-Methylmalyl-CoA. L-erythro-3-Methylmalyl-CoA <=> 2-Methylfumaryl-CoA + H2O (R05076, EC 4.2.1.148). Catalysed by 2-methylfumaryl-CoA hydratase: AXW83_18685.
Step 9: L-erythro-3-Methylmalyl-CoA <=> Propanoyl-CoA + Glyoxylate. Propanoyl-CoA + Glyoxylate <=> L-erythro-3-Methylmalyl-CoA (R00934, EC 4.1.3.24). Catalysed by malyl-CoA/(S)-citramalyl-CoA lyase: AXW83_07320.
Step 10: Glyoxylate <=> L-Malyl-CoA. L-Malyl-CoA <=> Acetyl-CoA + Glyoxylate (R00473, EC 4.1.3.24). Catalysed by malyl-CoA/(S)-citramalyl-CoA lyase: AXW83_07320.
Step 11: L-Malyl-CoA => (S)-Malate. Reaction R10612. No gene is listed for this step.
Step 12: From the product of step 9: Propanoyl-CoA => (S)-Methylmalonyl-CoA. Reaction R01859 (AXW83_24840, AXW83_09575), as in step 1 of module M00741.
Step 13: (S)-Methylmalonyl-CoA => (R)-Methylmalonyl-CoA. Reaction R02765 (AXW83_06840), as in step 2 of module M00741.
Step 14: (R)-Methylmalonyl-CoA => Succinyl-CoA. Reaction R00833 (AXW83_01875, AXW83_01900), as in step 3 of module M00741.

Reductive pentose phosphate cycle (Calvin cycle) (module M00165, partly present)
Step 1: CO2 + D-Ribulose 1,5-bisphosphate => 3-Phospho-D-glycerate. Reaction R00024. No gene is listed for this step.
Step 2: 3-Phospho-D-glycerate <=> 3-Phospho-D-glyceroyl phosphate. Reaction R01512 (pgk), as in step 3 of module M00002.
Step 3: 3-Phospho-D-glyceroyl phosphate <=> D-Glyceraldehyde 3-phosphate. Reaction R01061 (gapA), as in step 2 of module M00002.
Step 4: D-Glyceraldehyde 3-phosphate <=> Glycerone phosphate. Reaction R01015 (AXW83_07200), as in step 1 of module M00002.
Step 5: D-Glyceraldehyde 3-phosphate + Glycerone phosphate <=> D-Fructose 1,6-bisphosphate. D-Fructose 1,6-bisphosphate <=> Glycerone phosphate + D-Glyceraldehyde 3-phosphate (R01068, EC 4.1.2.13). Catalysed by fructose-bisphosphate aldolase, class II: AXW83_13905, AXW83_23765.
Step 6: D-Fructose 1,6-bisphosphate => D-Fructose 6-phosphate. D-Fructose 1,6-bisphosphate + H2O <=> D-Fructose 6-phosphate + Orthophosphate (R00762, EC 3.1.3.11). Catalysed by fructose-1,6-bisphosphatase II / sedoheptulose-1,7-bisphosphatase: glpX (AXW83_04025).
Step 7: D-Fructose 6-phosphate + D-Glyceraldehyde 3-phosphate <=> D-Erythrose 4-phosphate + D-Xylulose 5-phosphate. Reaction R01067 (AXW83_13880), as in step 1 of module M00007.
Step 8: D-Erythrose 4-phosphate + Glycerone phosphate => Sedoheptulose 1,7-bisphosphate. Sedoheptulose 1,7-bisphosphate <=> Glycerone phosphate + D-Erythrose 4-phosphate (R01829, EC 4.1.2.13). Catalysed by fructose-bisphosphate aldolase, class II: AXW83_13905, AXW83_23765.
Step 9: From the product of step 7: D-Erythrose 4-phosphate + D-Fructose 6-phosphate <=> Sedoheptulose 7-phosphate + D-Glyceraldehyde 3-phosphate. Reaction R08575 (AXW83_25140), as in step 2 of module M00007.
Step 10: From the product of step 8: Sedoheptulose 1,7-bisphosphate => Sedoheptulose 7-phosphate. Sedoheptulose 1,7-bisphosphate + H2O <=> Sedoheptulose 7-phosphate + Orthophosphate (R01845, EC 3.1.3.11, 3.1.3.37). Catalysed by fructose-1,6-bisphosphatase II / sedoheptulose-1,7-bisphosphatase: glpX.
Step 11: Sedoheptulose 7-phosphate + D-Glyceraldehyde 3-phosphate <=> D-Ribose 5-phosphate + D-Xylulose 5-phosphate. Reaction R01641 (AXW83_13880), as in step 3 of module M00007.
Step 12: D-Ribose 5-phosphate <=> D-Ribulose 5-phosphate. Reaction R01056 (AXW83_02485, AXW83_13055), as in step 5 of module M00007.
Step 13: From the product of step 11: D-Xylulose 5-phosphate <=> D-Ribulose 5-phosphate. Reaction R01529 (AXW83_09480), as in step 4 of module M00007.
Step 14: D-Ribulose 5-phosphate => D-Ribulose 1,5-bisphosphate. Reaction R01523. No gene is listed for this step.

3-Hydroxypropionate bi-cycle (module M00376, partly present)
Step 1: Acetyl-CoA => Malonyl-CoA. ATP + Acetyl-CoA + HCO3- <=> ADP + Orthophosphate + Malonyl-CoA (R00742, EC 6.4.1.2). Catalysed by acetyl-CoA carboxylase, biotin carboxylase subunit: AXW83_08115; acetyl-CoA carboxylase carboxyl transferase subunit alpha: AXW83_14590; acetyl-CoA carboxylase carboxyl transferase subunit beta: AXW83_20430; acetyl-CoA carboxylase biotin carboxyl carrier protein: AXW83_08110.
Step 2: Malonyl-CoA => 3-Oxopropanoate. Reaction R00740. No gene is listed for this step.
Step 3: 3-Oxopropanoate => 3-Hydroxypropanoate. Reaction R09289. No gene is listed for this step.
Step 4: 3-Hydroxypropanoate => 3-Hydroxypropionyl-CoA. Reaction R09286. No gene is listed for this step.
Step 5: 3-Hydroxypropionyl-CoA => Propenoyl-CoA. 3-Hydroxypropionyl-CoA <=> Propenoyl-CoA + H2O (R03045, EC 4.2.1.17). Catalysed by 3-hydroxyacyl-CoA dehydrogenase / enoyl-CoA hydratase / 3-hydroxybutyryl-CoA epimerase: AXW83_00060.
Step 6: Propenoyl-CoA => Propanoyl-CoA. Reaction R00919. No gene is listed for this step.
Step 7: Propanoyl-CoA => (S)-Methylmalonyl-CoA. Reaction R01859 (AXW83_24840, AXW83_09575), as in step 1 of module M00741.
Step 8: (S)-Methylmalonyl-CoA => (R)-Methylmalonyl-CoA. Reaction R02765 (AXW83_06840), as in step 2 of module M00741.
Step 9: (R)-Methylmalonyl-CoA => Succinyl-CoA. Reaction R00833 (AXW83_01875, AXW83_01900), as in step 3 of module M00741.
Step 10: Succinyl-CoA <=> Succinate. Reaction R00406. No gene is listed for this step.
Step 11: Succinate <=> Fumarate. Reaction R02164 (AXW83_18700, AXW83_18710, AXW83_18690, AXW83_18695), as in step 8 of module M00009.
Step 12: Fumarate <=> (S)-Malate. Reaction R01082 (AXW83_25005, AXW83_10180), as in step 9 of module M00009.
Step 13: (S)-Malate <=> L-Malyl-CoA. Reaction R00406. No gene is listed for this step.
Step 14: L-Malyl-CoA <=> Acetyl-CoA + Glyoxylate. Reaction R00473 (AXW83_07320), as in step 10 of module M00373.
Step 15: From the product of step 6: Propanoyl-CoA <=> L-erythro-3-Methylmalyl-CoA. Reaction R00934 (AXW83_07320), as in step 9 of module M00373.
Step 16: L-erythro-3-Methylmalyl-CoA <=> 2-Methylfumaryl-CoA. Reaction R05076 (AXW83_18685), as in step 8 of module M00373.
Step 17: 2-Methylfumaryl-CoA => 3-Methylfumaryl-CoA. Reaction R09283. No gene is listed for this step.
Step 18: 3-Methylfumaryl-CoA => (3S)-Citramalyl-CoA. Reaction R09282. No gene is listed for this step.
Step 19: (3S)-Citramalyl-CoA <=> Acetyl-CoA + Pyruvate (R00237, EC 4.1.3.25). Catalysed by malyl-CoA/(S)-citramalyl-CoA lyase: AXW83_07320.

Pentose phosphate pathway (Pentose phosphate cycle) (module M00004, partly present)
Step 1: beta-D-Glucose 6-phosphate => D-Glucono-1,5-lactone 6-phosphate. Reaction R02736 (AXW83_26110), as in step 1 of module M00008. Alternatively: beta-D-Glucose 6-phosphate + NAD+ <=> D-Glucono-1,5-lactone 6-phosphate + NADH + H+ (R10907, EC 1.1.1.363). Catalysed by glucose-6-phosphate 1-dehydrogenase: AXW83_26110.
Step 2: D-Glucono-1,5-lactone 6-phosphate => 6-Phospho-D-gluconate. Reaction R02035 (AXW83_26115, AXW83_03325), as in step 2 of module M00008.
Step 3: 6-Phospho-D-gluconate => D-Ribulose 5-phosphate. Reaction R01528 or R10221. No gene is listed for this step.
Step 4: D-Ribulose 5-phosphate <=> D-Xylulose 5-phosphate. Reaction R01529 (AXW83_09480), as in step 4 of module M00007.
Step 5: From the product of step 3: D-Ribulose 5-phosphate <=> D-Ribose 5-phosphate. Reaction R01056 (AXW83_02485, AXW83_13055), as in step 5 of module M00007.
Step 6: D-Ribose 5-phosphate + D-Xylulose 5-phosphate <=> Sedoheptulose 7-phosphate + D-Glyceraldehyde 3-phosphate. Reaction R01641 (AXW83_13880), as in step 3 of module M00007.
Step 7: Sedoheptulose 7-phosphate + D-Glyceraldehyde 3-phosphate <=> D-Erythrose 4-phosphate + D-Fructose 6-phosphate. Reaction R08575 (AXW83_25140), as in step 2 of module M00007.
Step 8: D-Erythrose 4-phosphate + D-Xylulose 5-phosphate <=> D-Fructose 6-phosphate + D-Glyceraldehyde 3-phosphate. Reaction R01067 (AXW83_13880), as in step 1 of module M00007.
Step 9: D-Fructose 6-phosphate <=> alpha-D-Glucose 6-phosphate. alpha-D-Glucose 6-phosphate <=> D-Fructose 6-phosphate (R13199, EC 5.3.1.9). Catalysed by glucose-6-phosphate isomerase: AXW83_00145.
Step 10: alpha-D-Glucose 6-phosphate <=> beta-D-Glucose 6-phosphate (R02739, EC 5.3.1.9). Catalysed by glucose-6-phosphate isomerase: AXW83_00145.

Formaldehyde assimilation, serine pathway (module M00346, partly present)
Step 1: Glycine => L-Serine. 5,10-Methylenetetrahydrofolate + Glycine + H2O <=> Tetrahydrofolate + L-Serine (R00945, EC 2.1.2.1). Catalysed by glycine hydroxymethyltransferase: glyA (AXW83_03745), AXW83_09155.
Step 2: L-Serine => Hydroxypyruvate. L-Serine + Glyoxylate <=> Hydroxypyruvate + Glycine (R00588, EC 2.6.1.45). Catalysed by alanine-glyoxylate transaminase / serine-glyoxylate transaminase / serine-pyruvate transaminase: AXW83_13620.
Step 3: Hydroxypyruvate => D-Glycerate. Reaction R01388. No gene is listed for this step.
Step 4: D-Glycerate => 2-Phospho-D-glycerate. D-Glycerate + ATP <=> 2-Phospho-D-glycerate + ADP (R08572, EC 2.7.1.165). Catalysed by glycerate 2-kinase: AXW83_16790.
Step 5: 2-Phospho-D-glycerate <=> Phosphoenolpyruvate. Reaction R00658 (eno), as in step 5 of module M00002.
Step 6: Phosphoenolpyruvate => Oxaloacetate. Orthophosphate + Oxaloacetate <=> H2O + Phosphoenolpyruvate + CO2 (R00345, EC 4.1.1.31). Catalysed by phosphoenolpyruvate carboxylase: AXW83_09230.
Step 7: Oxaloacetate <=> (S)-Malate. Reaction R00342 (AXW83_16085), as in step 10 of module M00009.
Step 8: (S)-Malate => L-Malyl-CoA. Reaction R01256. No gene is listed for this step.
Step 9: L-Malyl-CoA <=> Glyoxylate. Reaction R00473 (AXW83_07320), as in step 10 of module M00373.
Step 10: Glyoxylate => Glycine. Reaction R00588 (AXW83_13620), as in step 2 of module M00346.

Further reactions
  Crotonoyl-CoA <=> (S)-3-Hydroxybutanoyl-CoA. (S)-3-Hydroxybutanoyl-CoA <=> Crotonoyl-CoA + H2O (R03026, EC 4.2.1.17). Catalysed by 3-hydroxyacyl-CoA dehydrogenase / enoyl-CoA hydratase / 3-hydroxybutyryl-CoA epimerase: AXW83_00060.
  (S)-3-Hydroxybutanoyl-CoA <=> Acetoacetyl-CoA. (S)-3-Hydroxybutanoyl-CoA + NAD+ <=> Acetoacetyl-CoA + NADH + H+ (R01975, EC 1.1.1.35). Catalysed by 3-hydroxyacyl-CoA dehydrogenase / enoyl-CoA hydratase / 3-hydroxybutyryl-CoA epimerase: AXW83_00060; 3-hydroxyacyl-CoA dehydrogenase: AXW83_14365, AXW83_15290.
  alpha-D-Glucose => alpha-D-Glucose 6-phosphate. ATP + alpha-D-Glucose <=> ADP + alpha-D-Glucose 6-phosphate (R01786, EC 2.7.1.2). Catalysed by glucokinase: AXW83_11770.
  Hydrogen peroxide => Oxygen. 2 Hydrogen peroxide <=> Oxygen + 2 H2O (R00009, EC 1.11.1.6). Catalysed by catalase: AXW83_25195.
  Glyoxylate + L-Glutamate => 2-Oxoglutarate + Glycine. Glycine + 2-Oxoglutarate <=> Glyoxylate + L-Glutamate (R00372, EC 2.6.1.44). Catalysed by alanine-glyoxylate transaminase / serine-glyoxylate transaminase / serine-pyruvate transaminase: AXW83_13620.
  Glyoxylate => Glycine. L-Alanine + Glyoxylate <=> Pyruvate + Glycine (R00369, EC 2.6.1.44). Catalysed by alanine-glyoxylate transaminase / serine-glyoxylate transaminase / serine-pyruvate transaminase: AXW83_13620.
  Acetate => Acetyl-CoA. ATP + Acetate + CoA <=> AMP + Diphosphate + Acetyl-CoA (R00235, EC 6.2.1.1). Catalysed by acetyl-CoA synthetase: AXW83_14080, AXW83_14200, AXW83_17305.
  Formate + Tetrahydrofolate => 10-Formyltetrahydrofolate. Tetrahydrofolate + Formate + ATP <=> ADP + Orthophosphate + 10-Formyltetrahydrofolate (R00943, EC 6.3.4.3). Catalysed by formate--tetrahydrofolate ligase: AXW83_13705.
  10-Formyltetrahydrofolate => 5,10-Methenyltetrahydrofolate. 5,10-Methenyltetrahydrofolate + H2O <=> 10-Formyltetrahydrofolate + H+ (R01655, EC 3.5.4.9). Catalysed by methylenetetrahydrofolate dehydrogenase (NADP+) / methenyltetrahydrofolate cyclohydrolase: AXW83_16125.
  5,10-Methenyltetrahydrofolate => 5,10-Methylenetetrahydrofolate. 5,10-Methylenetetrahydrofolate + NADP+ <=> 5,10-Methenyltetrahydrofolate + NADPH (R01220, EC 1.5.1.5). Catalysed by methylenetetrahydrofolate dehydrogenase (NADP+) / methenyltetrahydrofolate cyclohydrolase: AXW83_16125.
  5,10-Methylenetetrahydrofolate => 5-Methyltetrahydrofolate. 5-Methyltetrahydrofolate + NAD+ <=> 5,10-Methylenetetrahydrofolate + NADH + H+ (R07168, EC 1.5.1.54). Catalysed by methylenetetrahydrofolate reductase (NADH): AXW83_10540.
  3-Oxopropanoate => Acetyl-CoA. 3-Oxopropanoate + CoA + NAD+ <=> Acetyl-CoA + CO2 + NADH + H+ (R00705, EC 1.2.1.18, 1.2.1.27). Catalysed by malonate-semialdehyde dehydrogenase (acetylating) / methylmalonate-semialdehyde dehydrogenase: AXW83_25105.
  3-Oxopropanoate => Acetyl-CoA. 3-Oxopropanoate + CoA + NADP+ <=> Acetyl-CoA + CO2 + NADPH + H+ (R00706, EC 1.2.1.18). Catalysed by malonate-semialdehyde dehydrogenase (acetylating) / methylmalonate-semialdehyde dehydrogenase: AXW83_25105.
  2-Dehydro-3-deoxy-D-gluconate => 2-Dehydro-3-deoxy-6-phospho-D-gluconate. ATP + 2-Dehydro-3-deoxy-D-gluconate <=> ADP + 2-Dehydro-3-deoxy-6-phospho-D-gluconate (R01541, EC 2.7.1.45). Catalysed by 2-dehydro-3-deoxygluconokinase: AXW83_11855.
  Oxaloacetate => Phosphoenolpyruvate. ATP + Oxaloacetate <=> ADP + Phosphoenolpyruvate + CO2 (R00341, EC 4.1.1.49). Catalysed by phosphoenolpyruvate carboxykinase (ATP): AXW83_20770.
  D-Ribose 5-phosphate <=> 5-Phospho-alpha-D-ribose 1-diphosphate. ATP + D-Ribose 5-phosphate <=> AMP + 5-Phospho-alpha-D-ribose 1-diphosphate (R01049, EC 2.7.6.1). Catalysed by ribose-phosphate pyrophosphokinase: AXW83_11580.
  (S)-Malate <=> Acetyl-CoA + Glyoxylate. (S)-Malate + CoA <=> Acetyl-CoA + H2O + Glyoxylate (R00472, EC 2.3.3.9). Catalysed by malate synthase: AXW83_13645.
  Succinate semialdehyde <=> 4-Hydroxybutanoic acid. 4-Hydroxybutanoic acid + NAD+ <=> Succinate semialdehyde + NADH + H+ (R01644, EC 1.1.1.61). Catalysed by 4-hydroxybutyrate dehydrogenase: AXW83_17025.
  (S)-3-Hydroxybutanoyl-CoA <=> Acetoacetyl-CoA. (S)-3-Hydroxybutanoyl-CoA + NADP+ <=> Acetoacetyl-CoA + NADPH + H+ (R01976, EC 1.1.1.157). Catalysed by 3-hydroxybutyryl-CoA dehydrogenase: AXW83_17735.
  2-Oxoglutarate => Succinyl-CoA. 2-Oxoglutarate + CoA + NAD+ <=> Succinyl-CoA + CO2 + NADH + H+ (R08549, EC 1.2.1.105). Catalysed by 2-oxoglutarate dehydrogenase E1 component: sucA; dihydrolipoyl dehydrogenase: AXW83_07545, AXW83_16120; 2-oxoglutarate dehydrogenase E2 component (dihydrolipoamide succinyltransferase): AXW83_16105.
  alpha-D-Glucose 6-phosphate <=> beta-D-Fructose 6-phosphate (R02740, EC 5.3.1.9). Catalysed by glucose-6-phosphate isomerase: AXW83_00145.
  L-Serine => Ammonia + Pyruvate. L-Serine <=> Pyruvate + Ammonia (R00220, EC 4.3.1.19). Catalysed by threonine dehydratase: AXW83_03675, AXW83_18675, AXW83_21160, AXW83_26165.
  Formate => CO2. Formate + NAD+ <=> H+ + CO2 + NADH (R00519, EC 1.17.1.9). Catalysed by formate dehydrogenase major subunit: AXW83_00005; formate dehydrogenase iron-sulfur subunit: AXW83_00010; formate dehydrogenase subunit gamma: AXW83_00015.
  D-Gluconic acid => 6-Phospho-D-gluconate. ATP + D-Gluconic acid <=> ADP + 6-Phospho-D-gluconate (R01737, EC 2.7.1.12). Catalysed by gluconokinase: AXW83_06065.
  Formaldehyde => Formate. S-Formylglutathione + H2O <=> Formate + Glutathione (R00527, EC 3.1.2.12). Catalysed by S-formylglutathione hydrolase: AXW83_13680.
  Formaldehyde => Formate. S-(Hydroxymethyl)glutathione + NAD+ <=> S-Formylglutathione + NADH + H+ (R06983, EC 1.1.1.284). Catalysed by S-(hydroxymethyl)glutathione dehydrogenase / alcohol dehydrogenase: AXW83_13675.
  Links beta-D-Glucose and D-Glucono-1,5-lactone. beta-D-Glucose + NAD+ <=> D-Glucono-1,5-lactone + NADH + H+ (R01520, EC 1.1.1.47). Catalysed by glucose 1-dehydrogenase: AXW83_15600.
  D-Glucono-1,5-lactone => D-Gluconic acid. D-Glucono-1,5-lactone + H2O <=> D-Gluconic acid (R01519, EC 3.1.1.17). Catalysed by gluconolactonase: AXW83_02255, AXW83_04750, AXW83_12470, AXW83_12575.
  Links beta-D-Glucose and D-Glucono-1,5-lactone. beta-D-Glucose + NADP+ <=> D-Glucono-1,5-lactone + NADPH + H+ (R01521, EC 1.1.1.47). Catalysed by glucose 1-dehydrogenase: AXW83_15600.

Modules complete in this genome
  Serine biosynthesis, glycerate-3P => serine (M00020)
  Cysteine biosynthesis, serine => cysteine (M00021)
  Citrate cycle, first carbon oxidation, oxaloacetate => 2-oxoglutarate (M00010)
  Citrate cycle, second carbon oxidation, 2-oxoglutarate => oxaloacetate (M00011)
  Glycolysis, core module involving three-carbon compounds (M00002)
  PRPP biosynthesis, ribose-5P => PRPP (M00005)
  Pentose phosphate pathway, non-oxidative phase, fructose-6P => ribose-5P (M00007)
  Entner-Doudoroff pathway, glucose-6P => glyceraldehyde-3P + pyruvate (M00008)
  Citrate cycle (TCA cycle, Krebs cycle) (M00009)
  Propanoyl-CoA metabolism, propanoyl-CoA => succinyl-CoA (M00741)
  Glycine cleavage system (M00621)
  Phosphate acetyltransferase-acetate kinase pathway, acetyl-CoA => acetate (M00579)
  CAM (Crassulacean acid metabolism), dark (M00168)
  Pyruvate oxidation, pyruvate => acetyl-CoA (M00307)
  CAM (Crassulacean acid metabolism), light (M00169)
